Novobiocin biosynthesis - Helicobacter pylori oki128
KEGG pathway hpyd00401
Organism: Helicobacter pylori oki128 (Prokaryotes > Bacteria > Campylobacterota > Helicobacter)
Projected from a reference pathway through KEGG orthologs, so not all of it need apply to this organism.
Class: Metabolism > Biosynthesis of other secondary metabolites

Reactions
* L-Tyrosine <=> 3-(4-Hydroxyphenyl)pyruvate. L-Tyrosine + 2-Oxoglutarate <=> 3-(4-Hydroxyphenyl)pyruvate + L-Glutamate (R00734, EC 2.6.1.1). Catalysed by aspartate aminotransferase: HPOKI128_03195.
* Prephenate => 3-(4-Hydroxyphenyl)pyruvate. Prephenate + NAD+ <=> 3-(4-Hydroxyphenyl)pyruvate + CO2 + NADH + H+ (R01728, EC 1.3.1.12). Catalysed by prephenate dehydrogenase: HPOKI128_07020.
